Pathway: Fatty acid metabolism - Saccharolobus islandicus L.D.8.5
KEGG pathway sii01212
Organism: Saccharolobus islandicus L.D.8.5 (Prokaryotes > Archaea > Thermoproteota > Saccharolobus)
The steps and any description are KEGG's general ones. This genome's genes are matched to them by orthology.
Only part of this genome's gene assignments is listed here.
Class: Pathway map

## beta-Oxidation (module M00087, partly present)
(1) Palmitoyl-CoA => trans-Hexadec-2-enoyl-CoA. Palmitoyl-CoA + FAD <=> trans-Hexadec-2-enoyl-CoA + FADH2 (R01279, EC 1.3.8.7). Catalysed by acyl-CoA dehydrogenase: LD85_2495.
(2) trans-Hexadec-2-enoyl-CoA <=> (S)-3-Hydroxyhexadecanoyl-CoA. (S)-3-Hydroxyhexadecanoyl-CoA <=> trans-Hexadec-2-enoyl-CoA + H2O (R04738, EC 4.2.1.17). Catalysed by enoyl-CoA hydratase: LD85_3006.
(3) (S)-3-Hydroxyhexadecanoyl-CoA <=> 3-Oxopalmitoyl-CoA. Reaction R04737.
(4) 3-Oxopalmitoyl-CoA <=> Tetradecanoyl-CoA + Acetyl-CoA. Tetradecanoyl-CoA + Acetyl-CoA <=> CoA + 3-Oxopalmitoyl-CoA (R03991, EC 2.3.1.16). Catalysed by acetyl-CoA acyltransferase: LD85_0293.
(5) Tetradecanoyl-CoA => trans-Tetradec-2-enoyl-CoA. Tetradecanoyl-CoA + FAD <=> trans-Tetradec-2-enoyl-CoA + FADH2 (R03990, EC 1.3.8.7). Catalysed by acyl-CoA dehydrogenase: LD85_2495.
(6) trans-Tetradec-2-enoyl-CoA <=> (S)-3-Hydroxytetradecanoyl-CoA. (S)-3-Hydroxytetradecanoyl-CoA <=> trans-Tetradec-2-enoyl-CoA + H2O (R04740, EC 4.2.1.17). Catalysed by enoyl-CoA hydratase: LD85_3006.
(7) (S)-3-Hydroxytetradecanoyl-CoA <=> 3-Oxotetradecanoyl-CoA. Reaction R04739.
(8) 3-Oxotetradecanoyl-CoA <=> Lauroyl-CoA + Acetyl-CoA. Lauroyl-CoA + Acetyl-CoA <=> CoA + 3-Oxotetradecanoyl-CoA (R03858, EC 2.3.1.16). Catalysed by acetyl-CoA acyltransferase: LD85_0293.
(9) Lauroyl-CoA => 2-trans-Dodecenoyl-CoA. Lauroyl-CoA + FAD <=> 2-trans-Dodecenoyl-CoA + FADH2 (R03857, EC 1.3.8.7). Catalysed by acyl-CoA dehydrogenase: LD85_2495.
(10) 2-trans-Dodecenoyl-CoA <=> (S)-3-Hydroxydodecanoyl-CoA. (S)-3-Hydroxydodecanoyl-CoA <=> 2-trans-Dodecenoyl-CoA + H2O (R04170, EC 4.2.1.17). Catalysed by enoyl-CoA hydratase: LD85_3006.
(11) (S)-3-Hydroxydodecanoyl-CoA <=> 3-Oxododecanoyl-CoA. Reaction R04741.
(12) 3-Oxododecanoyl-CoA <=> Decanoyl-CoA + Acetyl-CoA. Decanoyl-CoA + Acetyl-CoA <=> CoA + 3-Oxododecanoyl-CoA (R04742, EC 2.3.1.16). Catalysed by acetyl-CoA acyltransferase: LD85_0293.
(13) Decanoyl-CoA => trans-Dec-2-enoyl-CoA. Decanoyl-CoA + FAD <=> trans-Dec-2-enoyl-CoA + FADH2 (R04754, EC 1.3.8.7). Catalysed by acyl-CoA dehydrogenase: LD85_2495.
(14) trans-Dec-2-enoyl-CoA <=> (S)-Hydroxydecanoyl-CoA. (S)-Hydroxydecanoyl-CoA <=> trans-Dec-2-enoyl-CoA + H2O (R04744, EC 4.2.1.17). Catalysed by enoyl-CoA hydratase: LD85_3006.
(15) (S)-Hydroxydecanoyl-CoA <=> 3-Oxodecanoyl-CoA. Reaction R04743.
(16) 3-Oxodecanoyl-CoA <=> Octanoyl-CoA + Acetyl-CoA. Octanoyl-CoA + Acetyl-CoA <=> CoA + 3-Oxodecanoyl-CoA (R03778, EC 2.3.1.16). Catalysed by acetyl-CoA acyltransferase: LD85_0293.
(17) Octanoyl-CoA => trans-Oct-2-enoyl-CoA. Octanoyl-CoA + FAD <=> trans-Oct-2-enoyl-CoA + FADH2 (R03777, EC 1.3.8.7). Catalysed by acyl-CoA dehydrogenase: LD85_2495.
(18) trans-Oct-2-enoyl-CoA <=> (S)-3-Hydroxyoctanoyl-CoA. (S)-3-Hydroxyoctanoyl-CoA <=> trans-Oct-2-enoyl-CoA + H2O (R04746, EC 4.2.1.17). Catalysed by enoyl-CoA hydratase: LD85_3006.
(19) (S)-3-Hydroxyoctanoyl-CoA <=> 3-Oxooctanoyl-CoA. Reaction R04745.
(20) 3-Oxooctanoyl-CoA <=> Hexanoyl-CoA + Acetyl-CoA. Hexanoyl-CoA + Acetyl-CoA <=> CoA + 3-Oxooctanoyl-CoA (R04747, EC 2.3.1.16). Catalysed by acetyl-CoA acyltransferase: LD85_0293.
(21) Hexanoyl-CoA => trans-Hex-2-enoyl-CoA. Hexanoyl-CoA + FAD <=> trans-Hex-2-enoyl-CoA + FADH2 (R04751, EC 1.3.8.7). Catalysed by acyl-CoA dehydrogenase: LD85_2495.
(22) trans-Hex-2-enoyl-CoA <=> (S)-Hydroxyhexanoyl-CoA. (S)-Hydroxyhexanoyl-CoA <=> trans-Hex-2-enoyl-CoA + H2O (R04749, EC 4.2.1.17). Catalysed by enoyl-CoA hydratase: LD85_3006.
(23) (S)-Hydroxyhexanoyl-CoA <=> 3-Oxohexanoyl-CoA. Reaction R04748.
(24) 3-Oxohexanoyl-CoA <=> Butanoyl-CoA + Acetyl-CoA. Acetyl-CoA + Butanoyl-CoA <=> CoA + 3-Oxohexanoyl-CoA (R01177, EC 2.3.1.16, 2.3.1.9). Catalysed by acetyl-CoA C-acetyltransferase: LD85_0177, LD85_0731, LD85_0732, LD85_1029, LD85_1794, LD85_2749, LD85_2935, LD85_3005; acetyl-CoA acyltransferase: LD85_0293.
(25) Butanoyl-CoA <=> Crotonoyl-CoA. Butanoyl-CoA + FAD <=> FADH2 + Crotonoyl-CoA (R01175, EC 1.3.8.7). Catalysed by acyl-CoA dehydrogenase: LD85_2495.
(26) Crotonoyl-CoA <=> (S)-3-Hydroxybutanoyl-CoA. (S)-3-Hydroxybutanoyl-CoA <=> Crotonoyl-CoA + H2O (R03026, EC 4.2.1.17). Catalysed by enoyl-CoA hydratase: LD85_3006.
(27) (S)-3-Hydroxybutanoyl-CoA <=> Acetoacetyl-CoA. Reaction R01975.
(28) Acetoacetyl-CoA <=> Acetyl-CoA. 2 Acetyl-CoA <=> CoA + Acetoacetyl-CoA (R00238, EC 2.3.1.16, 2.3.1.9). Catalysed by acetyl-CoA C-acetyltransferase: LD85_0177, LD85_0731, LD85_0732, LD85_1029, LD85_1794, LD85_2749, LD85_2935, LD85_3005; acetyl-CoA acyltransferase: LD85_0293.

## Further reactions
- Hexadecanoic acid => Palmitoyl-CoA. ATP + Hexadecanoic acid + CoA <=> AMP + Palmitoyl-CoA + Diphosphate (R01280, EC 6.2.1.3). Catalysed by long-chain-fatty-acid---CoA ligase: LD85_2580.

## Modules complete in this genome
- beta-Oxidation, acyl-CoA synthesis (M00086)
